Formaldehyde assimilation: Ribulose monophosphate pathway in Geobacter metallireducens
Subsystem of Geobacter_metallireducens_GS-15_SEED_model (yw595/SEED), a genome-scale metabolic model of Geobacter metallireducens. It holds 5 reactions and 5 genes.

- beta-D-Glucose 6-phosphate <-> D-fructose-6-phosphate in the cytosol. beta-D-Glucose 6-phosphate ketol-isomerase (EC 5.3.1.9), encoded by peg.2626.
- D-glucose-6-phosphate <-> D-fructose-6-phosphate in the cytosol. D-Glucose-6-phosphate ketol-isomerase (EC 5.3.1.9), encoded by peg.2626.
- L-Glutamine + D-fructose-6-phosphate <-> L-Glutamate + D-Glucosamine phosphate in the cytosol. L-Glutamine:D-fructose-6-phosphate aminotransferase (hexose (EC 2.6.1.16), encoded by (peg.1328) or (peg.167).
- NADP + D-glucose-6-phosphate <-> NADPH + H+ + 6-phospho-D-glucono-1-5-lactone in the cytosol. D-Glucose-6-phosphate:NADP+ 1-oxoreductase (EC 1.1.1.363, 1.1.1.49), encoded by peg.2973.
- NADP + 6-Phospho-D-gluconate -> NADPH + CO2 + D-Ribulose5-phosphate in the cytosol. 6-Phospho-D-gluconate:NADP+ 2-oxidoreductase (decarboxylating) (EC 1.1.1.351, 1.1.1.44), encoded by peg.2974.